Chloroalkane and chloroalkene degradation in Lactobacillus helveticus
Subsystem of Lactobacillus helveticus CIRM-BIA 953 (Tjmoutinho/Lactobacillus), a genome-scale metabolic model of Lactobacillus helveticus. It holds 3 reactions and 2 genes.
The model file names no subsystems; reactions are grouped by the subsystem or pathway that their identifiers have in BiGG, VMH, KEGG or MetaCyc, so a group may be only a fragment of its pathway.

- NAD + trans-3-Chloro-2-propene-1-ol ⇌ NADH + H+ + 3-Chloroallyl aldehyde in the cytosol. trans-3-Chloro-2-propene-1-ol:NAD+ oxidoreductase (EC 1.1.1.1), encoded by 1226335_._3_._peg_._664.
- NAD + cis-3-Chloro-2-propene-1-ol ⇌ NADH + H+ + cis-3-Chloroallyl aldehyde in the cytosol. cis-3-Chloro-2-propene-1-ol:NAD+ oxidoreductase (EC 1.1.1.1), encoded by 1226335_._3_._peg_._664.
- H2O + Dichloromethane ⇌ Formaldehyde + 2 H+ + 2 Cl- in the cytosol. dichloromethane chloride-lyase (adding H2O; chloride-hydrolysing; formaldehyde-forming) (EC 4.5.1.3), encoded by 1226335_._3_._peg_._156.

Genes: 1226335_._3_._peg_._664, 1226335_._3_._peg_._156